Human (HanhanXioyoge/ECOMAP): Reactions with no subsystem (part 7 of 29)
Organism: Homo sapiens
5741 reactions and 1890 genes.

- H+ + myristoyl-CoA + NADPH + O2 -> (9E)-tetradecenoyl-CoA + 2 H2O + NADP+ in the cytosol. MAR02281 (EC 1.14.19.1), encoded by SCD or SCD5.
- (9E)-tetradecenoic acid + ATP + CoA <-> (9E)-tetradecenoyl-CoA + AMP + PPi in the cytosol. MAR00200 (EC 6.2.1.3), encoded by ACSL4 or ACSBG1 or ACSL3 or ACSBG2 or SLC27A2 or ACSL1 or ACSL6 or ACSL5.
- (9E)-tetradecenoyl-CoA + H2O -> (9E)-tetradecenoic acid + CoA + H+ in the cytosol. MAR00201 (EC 3.1.2.2), encoded by ACOT7 or ACOT2 or BAAT or ACOT4 or ACOT1 or ACOT6.
- (9E)-tetradecenoyl-CoA + L-carnitine <-> CoA + tetradecenoylcarnitine(5) in the cytosol. MAR02611 (EC 2.3.1.21), encoded by CPT1A or CPT1C or CPT1B.
- H+ + myristoyl-CoA + NADPH + O2 -> (7Z)-tetradecenoyl-CoA + 2 H2O + NADP+ in the cytosol. MAR02282 (EC 1.14.19.1), encoded by SCD or SCD5.
- (7Z)-tetradecenoic acid + ATP + CoA <-> (7Z)-tetradecenoyl-CoA + AMP + PPi in the cytosol. MAR00204 (EC 6.2.1.3), encoded by ACSL4 or ACSBG1 or ACSL3 or ACSBG2 or SLC27A2 or ACSL1 or ACSL6 or ACSL5.
- (7Z)-tetradecenoyl-CoA + H2O -> (7Z)-tetradecenoic acid + CoA + H+ in the cytosol. MAR00206 (EC 3.1.2.2), encoded by ACOT7 or ACOT2 or BAAT or ACOT4 or ACOT1 or ACOT6.
- (7Z)-tetradecenoyl-CoA + L-carnitine <-> CoA + tetradecenoylcarnitine(7) in the cytosol. MAR02614 (EC 2.3.1.21), encoded by CPT1A or CPT1C or CPT1B.
- H+ + myristoyl-CoA + NADPH + O2 -> 5-tetradecenoyl-CoA + 2 H2O + NADP+ in the cytosol. MAR02284 (EC 1.14.19.1), encoded by SCD or SCD5.
- 5-tetradecenoyl-CoA + AMP + PPi <-> ATP + CoA + physeteric acid in the cytosol. MAR00209 (EC 6.2.1.3), encoded by ACSL4 or ACSBG1 or ACSL3 or ACSBG2 or SLC27A2 or ACSL1 or ACSL6 or ACSL5.
- 5-tetradecenoyl-CoA + H2O -> CoA + H+ + physeteric acid in the cytosol. MAR00210 (EC 3.1.2.2), encoded by ACOT7 or ACOT2 or BAAT or ACOT4 or ACOT1 or ACOT6.
- 5-tetradecenoyl-CoA + L-carnitine <-> CoA + tetradecenoylcarnitine(9) in the cytosol. MAR02620 (EC 2.3.1.21), encoded by CPT1A or CPT1C or CPT1B.
- H2O + myristoyl-CoA -> CoA + H+ + myristic acid in the cytosol. MAR00197 (EC 3.1.2.2), encoded by ACOT7 or ACOT2 or BAAT or ACOT4 or ACOT1 or ACOT6.
- CoA + tetradecanoylcarnitine <-> L-carnitine + myristoyl-CoA in the cytosol. MAR02608 (EC 2.3.1.21), encoded by CPT1A or CPT1C or CPT1B.
- CoA + tridecanoylcarnitine <-> L-carnitine + tridecanoyl-CoA in the cytosol. MAR02605 (EC 2.3.1.21), encoded by CPT1A or CPT1C or CPT1B.
- CoA + pentadecanoylcarnitine <-> L-carnitine + pentadecanoyl-CoA in the cytosol. MAR02623 (EC 2.3.1.21), encoded by CPT1A or CPT1C or CPT1B.
- CoA + L-palmitoylcarnitine <-> L-carnitine + palmitoyl-CoA in the cytosol. palmitoyl-CoA:L-carnitine O-palmitoyltransferase (EC 2.3.1.21), encoded by CPT1A or CPT1C or CPT1B.
- 7-hexadecenoyl-CoA + L-carnitine <-> CoA + hexadecenoylcarnitine(9) in the cytosol. MAR02633 (EC 2.3.1.21), encoded by CPT1A or CPT1C or CPT1B.
- L-carnitine + (2E)-hexadecenoyl-CoA <-> CoA + hexadecenoylcarnitine(9) in the cytosol. Carnitine O-Palmitoyltransferase (EC 2.3.1.21), encoded by CPT1A or CPT1C or CPT1B.
- CoA + palmitoleoyl-carnitine <-> L-carnitine + palmitoleoyl-CoA in the cytosol. palmitoyl-CoA:L-carnitine O-palmitoyltransferase (EC 2.3.1.21), encoded by CPT1A or CPT1C or CPT1B.
- CoA + heptadecanoylcarnitine <-> heptadecanoyl-CoA + L-carnitine in the cytosol. MAR02642 (EC 2.3.1.21), encoded by CPT1A or CPT1C or CPT1B.
- AMP + heptadecanoyl-CoA + PPi <-> ATP + CoA + margaric acid in the cytosol. MAR00237 (EC 6.2.1.3), encoded by ACSL4 or ACSBG1 or ACSL3 or ACSBG2 or SLC27A2 or ACSL1 or ACSL6 or ACSL5.
- H+ + heptadecanoyl-CoA + malonyl-CoA -> 3-oxononadecanoyl-CoA + CO2 + CoA in the cytosol. MAR02259 (EC 2.3.1.199), encoded by ELOVL5 or ELOVL1 or ELOVL4 or ELOVL3 or ELOVL7 or ELOVL6 or ELOVL2.
- 3-oxononadecanoyl-CoA + H+ + NADPH -> 3-hydroxynonadecanoyl-CoA + NADP+ in the cytosol. MAR02260 (EC 1.1.1.330), encoded by HSD17B12.
- 3-hydroxynonadecanoyl-CoA -> (2E)-nonadecenoyl-CoA + H2O in the cytosol. MAR02261 (EC 4.2.1.134), encoded by HACD3 or HIGD2A or HACD1 or HACD4 or HACD2.
- (2E)-nonadecenoyl-CoA + H+ + NADPH -> NADP+ + nonadecanoyl-CoA in the cytosol. MAR02262 (EC 1.3.1.93), encoded by TECR or TECRL.
- AMP + nonadecanoyl-CoA + PPi <-> ATP + CoA + nonadecylic acid in the cytosol. MAR00279 (EC 6.2.1.3), encoded by ACSL4 or ACSBG1 or ACSL3 or ACSBG2 or SLC27A2 or ACSL1 or ACSL6 or ACSL5.
- H+ + malonyl-CoA + nonadecanoyl-CoA -> 3-oxoheneicosanoyl-CoA + CO2 + CoA in the cytosol. MAR02263 (EC 2.3.1.199), encoded by ELOVL5 or ELOVL1 or ELOVL4 or ELOVL3 or ELOVL7 or ELOVL6 or ELOVL2.
- 3-oxoheneicosanoyl-CoA + H+ + NADPH -> 3-hydroxyheneicosanoyl-CoA + NADP+ in the cytosol. MAR02264 (EC 1.1.1.330), encoded by HSD17B12.
- 3-hydroxyheneicosanoyl-CoA -> (2E)-heneicosenoyl-CoA + H2O in the cytosol. MAR02265 (EC 4.2.1.134), encoded by HACD3 or HIGD2A or HACD1 or HACD4 or HACD2.
- (2E)-heneicosenoyl-CoA + H+ + NADPH -> heneicosanoyl-CoA + NADP+ in the cytosol. MAR02266 (EC 1.3.1.93), encoded by TECR or TECRL.
- AMP + heneicosanoyl-CoA + PPi <-> ATP + CoA + heneicosanoic acid in the cytosol. MAR00309 (EC 6.2.1.3), encoded by ACSL4 or ACSBG1 or ACSL3 or ACSBG2 or SLC27A2 or ACSL1 or ACSL6 or ACSL5.
- H+ + heneicosanoyl-CoA + malonyl-CoA -> 3-oxotricosanoyl-CoA + CO2 + CoA in the cytosol. MAR02267 (EC 2.3.1.199), encoded by ELOVL5 or ELOVL1 or ELOVL4 or ELOVL3 or ELOVL7 or ELOVL6 or ELOVL2.
- 3-oxotricosanoyl-CoA + H+ + NADPH -> 3-hydroxytricosanoyl-CoA + NADP+ in the cytosol. MAR02268 (EC 1.1.1.330), encoded by HSD17B12.
- 3-hydroxytricosanoyl-CoA -> (2E)-tricosenoyl-CoA + H2O in the cytosol. MAR02269 (EC 4.2.1.134), encoded by HACD3 or HIGD2A or HACD1 or HACD4 or HACD2.
- (2E)-tricosenoyl-CoA + H+ + NADPH -> NADP+ + tricosanoyl-CoA in the cytosol. MAR02270 (EC 1.3.1.93), encoded by TECR.
- AMP + PPi + tricosanoyl-CoA <-> ATP + CoA + tricosanoic acid in the cytosol. MAR00327 (EC 6.2.1.3), encoded by ACSL4 or ACSBG1 or ACSL3 or ACSBG2 or SLC27A2 or ACSL1 or ACSL6 or ACSL5.
- H2O + tricosanoyl-CoA -> CoA + H+ + tricosanoic acid in the cytosol. MAR00328 (EC 3.1.2.2), encoded by ACOT7 or ACOT2 or BAAT or ACOT4 or ACOT1 or ACOT6.
- CoA + tricosanoylcarnitine <-> L-carnitine + tricosanoyl-CoA in the cytosol. MAR02906 (EC 2.3.1.21), encoded by CPT1A or CPT1C or CPT1B.
- 9-heptadecenoyl-CoA + L-carnitine <-> CoA + heptadecenoylcarnitine(8) in the cytosol. MAR02651 (EC 2.3.1.21), encoded by CPT1A or CPT1C or CPT1B.
- CoA + stearoylcarnitine <-> L-carnitine + stearoyl-CoA in the cytosol. MAR02654 (EC 2.3.1.21), encoded by CPT1A or CPT1C or CPT1B.
- (13Z)-octadecenoyl-CoA + L-carnitine <-> CoA + octadecenoylcarnitine(5) in the cytosol. MAR02657 (EC 2.3.1.21), encoded by CPT1A or CPT1C or CPT1B.
- L-carnitine + oleoyl-CoA <-> CoA + octadecenoylcarnitine(5) in the cytosol. Transport of Octadecenoyl Coenzyme A into Mitochondrial Matrix (EC 2.3.1.21), encoded by CPT1A or CPT1C or CPT1B.
- CoA + octadecenoylcarnitine(5) <-> L-carnitine + oleoyl-CoA in the cytosol. Carnitine Octadecenoyl Transferase, no gene assigned.
- CoA + octadecenoylcarnitine(7) <-> cis-vaccenoyl-CoA + L-carnitine in the cytosol. MAR02660 (EC 2.3.1.21), encoded by CPT1A or CPT1C or CPT1B.
- AMP + cis-vaccenoyl-CoA + PPi <-> ATP + cis-vaccenic acid + CoA in the cytosol. MAR00259 (EC 6.2.1.3), encoded by ACSL4 or ACSBG1 or ACSL3 or ACSBG2 or SLC27A2 or ACSL1 or ACSL6 or ACSL5.
- cis-vaccenoyl-CoA + H+ + malonyl-CoA -> 3-oxo-13-cis-eicosenoyl-CoA + CO2 + CoA in the cytosol. MAR02342 (EC 2.3.1.199), encoded by ELOVL5 or ELOVL1 or ELOVL4 or ELOVL3 or ELOVL7 or ELOVL6 or ELOVL2.
- 3-oxo-13-cis-eicosenoyl-CoA + H+ + NADPH -> 3(S)-hydroxy-13-cis-eicosenoyl-CoA + NADP+ in the cytosol. MAR02343 (EC 1.1.1.330), encoded by HSD17B12.
- 3(S)-hydroxy-13-cis-eicosenoyl-CoA -> H2O + trans,cis-2,13-eicosadienoyl-CoA in the cytosol. MAR02344 (EC 4.2.1.134), encoded by HACD3 or HIGD2A or HACD1 or HACD4 or HACD2.
- H+ + NADPH + trans,cis-2,13-eicosadienoyl-CoA -> (13Z)-eicosenoyl-CoA + NADP+ in the cytosol. MAR02345 (EC 1.3.1.93), encoded by TECR or TECRL.
- (13Z)-eicosenoic acid + ATP + CoA <-> (13Z)-eicosenoyl-CoA + AMP + PPi in the cytosol. MAR00289 (EC 6.2.1.3), encoded by ACSL4 or ACSBG1 or ACSL3 or ACSBG2 or SLC27A2 or ACSL1 or ACSL6 or ACSL5.
- (13Z)-eicosenoyl-CoA + H2O -> (13Z)-eicosenoic acid + CoA + H+ in the cytosol. MAR00290 (EC 3.1.2.2), encoded by ACOT7 or ACOT2 or BAAT or ACOT4 or ACOT1 or ACOT6.
- (13Z)-eicosenoyl-CoA + L-carnitine <-> CoA + eicosenoylcarnitine(7) in the cytosol. MAR02681 (EC 2.3.1.21), encoded by CPT1A or CPT1C or CPT1B.
- cis-vaccenoyl-CoA + H2O -> cis-vaccenic acid + CoA + H+ in the cytosol. MAR00260 (EC 3.1.2.2), encoded by ACOT7 or ACOT2 or BAAT or ACOT4 or ACOT1 or ACOT6.
- CoA + L-oleoylcarnitine <-> L-carnitine + oleoyl-CoA in the cytosol. MAR02663 (EC 2.3.1.21), encoded by CPT1A or CPT1C or CPT1B.
- (9E)-octadecenoyl-CoA + L-carnitine <-> (9E)-octadecenoylcarnitine + CoA in the cytosol. MAR02666 (EC 2.3.1.21), encoded by CPT1A or CPT1C or CPT1B.
- (2E)-octadecenoyl-CoA + L-carnitine <-> (9E)-octadecenoylcarnitine + CoA in the cytosol. Carnitine O-Palmitoyltransferase (EC 2.3.1.21), encoded by CPT1A or CPT1C or CPT1B.
- (7Z)-octadecenoyl-CoA + L-carnitine <-> CoA + octadecenoylcarnitine(11) in the cytosol. MAR02669 (EC 2.3.1.21), encoded by CPT1A or CPT1C or CPT1B.
- (6Z,9Z)-octadecadienoyl-CoA + L-carnitine <-> (6Z,9Z)-octadecadienoylcarnitine + CoA in the cytosol. MAR02672 (EC 2.3.1.21), encoded by CPT1A or CPT1C or CPT1B.
- CoA + nonadecanoylcarnitine <-> L-carnitine + nonadecanoyl-CoA in the cytosol. MAR02675 (EC 2.3.1.21), encoded by CPT1A or CPT1C or CPT1B.
- CoA + eicosanoylcarnitine <-> eicosanoyl-CoA + L-carnitine in the cytosol. MAR02678 (EC 2.3.1.21), encoded by CPT1A or CPT1C or CPT1B.
- AMP + eicosanoyl-CoA + PPi <-> ATP + CoA + eicosanoate in the cytosol. MAR00283 (EC 6.2.1.3), encoded by ACSL4 or ACSBG1 or ACSL3 or ACSBG2 or SLC27A2 or ACSL1 or ACSL6 or ACSL5.
- eicosanoyl-CoA + H+ + malonyl-CoA -> 3-oxodocosanoyl-CoA + CO2 + CoA in the cytosol. MAR02205 (EC 2.3.1.199), encoded by ELOVL5 or ELOVL1 or ELOVL4 or ELOVL3 or ELOVL7 or ELOVL6 or ELOVL2.
- 3-oxodocosanoyl-CoA + H+ + NADPH -> 3-hydroxydocosanoyl-CoA + NADP+ in the cytosol. MAR02208 (EC 1.1.1.330), encoded by HSD17B12.
- 3-hydroxydocosanoyl-CoA -> (2E)-docosenoyl-CoA + H2O in the cytosol. MAR02209 (EC 4.2.1.134), encoded by HACD3 or HIGD2A or HACD1 or HACD4 or HACD2.
- (2E)-docosenoyl-CoA + H+ + NADPH -> docosanoyl-CoA + NADP+ in the cytosol. MAR02210 (EC 1.3.1.93), encoded by TECR or TECRL.
- AMP + docosanoyl-CoA + PPi <-> ATP + behenic acid + CoA in the cytosol. MAR00313 (EC 6.2.1.3), encoded by ACSL4 or ACSBG1 or ACSL3 or ACSBG2 or SLC27A2 or ACSL1 or ACSL6 or ACSL5.
- docosanoyl-CoA + H+ + malonyl-CoA -> 3-oxotetracosanoyl-CoA + CO2 + CoA in the cytosol. MAR02211 (EC 2.3.1.199), encoded by ELOVL5 or ELOVL1 or ELOVL4 or ELOVL3 or ELOVL7 or ELOVL6 or ELOVL2.
- 3-oxotetracosanoyl-CoA + H+ + NADPH -> 3-hydroxytetracosanoyl-CoA + NADP+ in the cytosol. MAR02212 (EC 1.1.1.330), encoded by HSD17B12.
- 3-hydroxytetracosanoyl-CoA -> (2E)-tetracosenoyl-CoA + H2O in the cytosol. MAR02213 (EC 4.2.1.134), encoded by HACD3 or HIGD2A or HACD1 or HACD4 or HACD2.
- (2E)-tetracosenoyl-CoA + H+ + NADPH -> NADP+ + tetracosanoyl-CoA in the cytosol. MAR02214 (EC 1.3.1.93), encoded by TECR or TECRL.
- AMP + PPi + tetracosanoyl-CoA <-> ATP + CoA + lignocerate in the cytosol. MAR00331 (EC 6.2.1.3), encoded by ACSL4 or ACSBG1 or ACSL3 or ACSBG2 or SLC27A2 or ACSL1 or ACSL6 or ACSL5.
- H+ + malonyl-CoA + tetracosanoyl-CoA -> 3-oxohexacosanoyl-CoA + CO2 + CoA in the cytosol. MAR02215 (EC 2.3.1.199), encoded by ELOVL5 or ELOVL1 or ELOVL4 or ELOVL3 or ELOVL7 or ELOVL6 or ELOVL2.
- 3-oxohexacosanoyl-CoA + H+ + NADPH -> 3-hydroxyhexacosanoyl-CoA + NADP+ in the cytosol. MAR02217 (EC 1.1.1.330), encoded by HSD17B12.
- 3-hydroxyhexacosanoyl-CoA -> (2E)-hexacosenoyl-CoA + H2O in the cytosol. MAR02218 (EC 4.2.1.134), encoded by HACD3 or HIGD2A or HACD1 or HACD4 or HACD2.
- (2E)-hexacosenoyl-CoA + H+ + NADPH -> hexacosanoyl-CoA + NADP+ in the cytosol. MAR02219 (EC 1.3.1.93), encoded by TECR or TECRL.
- AMP + hexacosanoyl-CoA + PPi <-> ATP + cerotic acid + CoA in the cytosol. MAR00341 (EC 6.2.1.3), encoded by ACSL4 or ACSBG1 or ACSL3 or ACSBG2 or SLC27A2 or ACSL1 or ACSL6 or ACSL5.
- H2O + hexacosanoyl-CoA -> cerotic acid + CoA + H+ in the cytosol. MAR00342 (EC 3.1.2.2), encoded by ACOT7 or ACOT2 or BAAT or ACOT4 or ACOT1 or ACOT6.
- CoA + hexacosanoylcarnitine <-> hexacosanoyl-CoA + L-carnitine in the cytosol. MAR02915 (EC 2.3.1.21), encoded by CPT1A or CPT1C or CPT1B.
- (11Z)-eicosenoyl-CoA + L-carnitine <-> CoA + eicosenoylcarnitine(9) in the cytosol. MAR02684 (EC 2.3.1.21), encoded by CPT1A or CPT1C or CPT1B.
- 9-eicosenoyl-CoA + L-carnitine <-> CoA + eicosenoylcarnitine(11) in the cytosol. MAR02687 (EC 2.3.1.21), encoded by CPT1A or CPT1C or CPT1B.
- (8Z,11Z)-eicosadienoyl-CoA + L-carnitine <-> (8Z,11Z)-eicosadienoylcarnitine + CoA in the cytosol. MAR02690 (EC 2.3.1.21), encoded by CPT1A or CPT1C or CPT1B.
- (5Z,8Z,11Z)-eicosatrienoyl-CoA + L-carnitine <-> (5Z,8Z,11Z)-eicosatrienoylcarnitine + CoA in the cytosol. MAR02693 (EC 2.3.1.21), encoded by CPT1A or CPT1C or CPT1B.
- CoA + heneicosanoylcarnitine <-> heneicosanoyl-CoA + L-carnitine in the cytosol. MAR02699 (EC 2.3.1.21), encoded by CPT1A or CPT1C or CPT1B.
- H2O + heneicosanoyl-CoA -> CoA + H+ + heneicosanoic acid in the cytosol. MAR00310 (EC 3.1.2.2), encoded by ACOT7 or ACOT2 or BAAT or ACOT4 or ACOT1 or ACOT6.
- CoA + docosanoylcarnitine <-> docosanoyl-CoA + L-carnitine in the cytosol. MAR02702 (EC 2.3.1.21), encoded by CPT1A or CPT1C or CPT1B.
- docosanoyl-CoA + H2O -> behenic acid + CoA + H+ in the cytosol. MAR00314 (EC 3.1.2.2), encoded by ACOT7 or ACOT2 or BAAT or ACOT4 or ACOT1 or ACOT6.
- (13Z)-docosenoyl-CoA + L-carnitine <-> CoA + docosenoylcarnitine in the cytosol. MAR02705 (EC 2.3.1.21), encoded by CPT1A or CPT1C or CPT1B.
- CoA + octadecatrienoylcarnitine <-> L-carnitine + linolenoyl-CoA in the cytosol. MAR02711 (EC 2.3.1.21), encoded by CPT1A or CPT1C or CPT1B.
- (6Z,9Z,12Z,15Z)-octadecatetraenoyl-CoA + L-carnitine <-> (6Z,9Z,12Z,15Z)-octadecatetraenoylcarnitine + CoA in the cytosol. MAR02714 (EC 2.3.1.21), encoded by CPT1A or CPT1C or CPT1B.
- (8Z,11Z,14Z,17Z)-eicosatetraenoyl-CoA + L-carnitine <-> (8Z,11Z,14Z,17Z)-eicosatetraenoylcarnitine + CoA in the cytosol. MAR02717 (EC 2.3.1.21), encoded by CPT1A or CPT1C or CPT1B.
- (5Z,8Z,11Z,14Z,17Z)-eicosapentaenoyl-CoA + L-carnitine <-> (5Z,8Z,11Z,14Z,17Z)-eicosapentaenoylcarnitine + CoA in the cytosol. MAR02720 (EC 2.3.1.21), encoded by CPT1A or CPT1C or CPT1B.
- (7Z,10Z,13Z,16Z,19Z)-docosapentaenoyl-CoA + L-carnitine <-> (7Z,10Z,13Z,16Z,19Z)-docosapentaenoylcarnitine + CoA in the cytosol. MAR02726 (EC 2.3.1.21), encoded by CPT1A or CPT1C or CPT1B.
- (4Z,7Z,10Z,13Z,16Z,19Z)-docosahexaenoyl-CoA + L-carnitine <-> CoA + docosahexaenoylcarnitine in the cytosol. MAR02730 (EC 2.3.1.21), encoded by CPT1A or CPT1C or CPT1B.
- (11Z,14Z,17Z)-eicosatrienoyl-CoA + L-carnitine <-> (11Z,14Z,17Z)-eicosatrienoylcarnitine + CoA in the cytosol. MAR02733 (EC 2.3.1.21), encoded by CPT1A or CPT1C or CPT1B.
- 13,16,19-docosatrienoyl-CoA + L-carnitine <-> 13,16,19-docosatrienoylcarnitine + CoA in the cytosol. MAR02736 (EC 2.3.1.21), encoded by CPT1A or CPT1C or CPT1B.
- 10,13,16,19-docosatetraenoyl-CoA + L-carnitine <-> 10,13,16,19-docosatetraenoylcarnitine + CoA in the cytosol. MAR02739 (EC 2.3.1.21), encoded by CPT1A or CPT1C or CPT1B.
- CoA + linoleic-carnitine <-> L-carnitine + linoleoyl-CoA in the cytosol. palmitoyl-CoA:L-carnitine O-palmitoyltransferase (EC 2.3.1.21), encoded by CPT1A or CPT1C or CPT1B.
- CoA + gamma-linolenoylcarnitine <-> gamma-linolenoyl-CoA + L-carnitine in the cytosol. MAR02746 (EC 2.3.1.21), encoded by CPT1A or CPT1C or CPT1B.
- AMP + gamma-linolenoyl-CoA + PPi <-> ATP + CoA + gamma-linolenate in the cytosol. MAR00401 (EC 6.2.1.3), encoded by ACSL4 or ACSBG1 or ACSL3 or ACSBG2 or SLC27A2 or ACSL1 or ACSL6 or ACSL5.
- gamma-linolenoyl-CoA + H+ + malonyl-CoA -> 3-oxo-dihomo-gamma-linolenoyl-CoA + CO2 + CoA in the cytosol. MAR02371 (EC 2.3.1.199), encoded by ELOVL5 or ELOVL1 or ELOVL4 or ELOVL3 or ELOVL7 or ELOVL6 or ELOVL2.
- 3-oxo-dihomo-gamma-linolenoyl-CoA + H+ + NADPH -> 3(S)-hydroxy-dihomo-gamma-linolenoyl-CoA + NADP+ in the cytosol. MAR02374, no gene assigned.
- 3(S)-hydroxy-dihomo-gamma-linolenoyl-CoA -> H2O + trans-2-cis,cis,cis-8,11,14-eicosatetraenoyl-CoA in the cytosol. MAR02376, no gene assigned.
- H+ + NADPH + trans-2-cis,cis,cis-8,11,14-eicosatetraenoyl-CoA -> dihomo-gamma-linolenoyl-CoA + NADP+ in the cytosol. MAR02378 (EC 1.3.1.93), encoded by TECR or TECRL.
- AMP + dihomo-gamma-linolenoyl-CoA + PPi <-> ATP + CoA + dihomo-gamma-linolenate in the cytosol. MAR00405 (EC 6.2.1.3), encoded by ACSL4 or ACSBG1 or ACSL3 or ACSBG2 or SLC27A2 or ACSL1 or ACSL6 or ACSL5.
- dihomo-gamma-linolenate + O2 -> 15-HpETrE in the cytosol. MAR01388 (EC 1.13.11.33), encoded by ALOX15 or ALOX15B.
- 15(S)-HETrE + H2O <-> 15-HpETrE + 2 H+ in the cytosol. MAR01389, no gene assigned.
- dihomo-gamma-linolenate + 2 O2 -> prostaglandin G1 in the cytosol. MAR01390 (EC 1.14.99.1), encoded by PTGS2 or PTGS1.
- dihomo-gamma-linolenoyl-CoA + H+ + NADPH + O2 -> arachidonyl-CoA + 2 H2O + NADP+ in the cytosol. MAR02380 (EC 1.14.19.-), encoded by FADS2 or FADS1 or FADS3.
- arachidonyl-CoA + H+ + malonyl-CoA -> 3-oxo-docosa-7,10,13,16-all-cis-tetraenoyl-CoA + CO2 + CoA in the cytosol. MAR02383 (EC 2.3.1.199), encoded by ELOVL5 or ELOVL1 or ELOVL4 or ELOVL3 or ELOVL7 or ELOVL6 or ELOVL2.
- 3-oxo-docosa-7,10,13,16-all-cis-tetraenoyl-CoA + H+ + NADPH -> 3(S)-hydroxy-docosa-7,10,13,16-all-cis-tetraenoyl-CoA + NADP+ in the cytosol. MAR02387 (EC 1.1.1.330), encoded by HSD17B12.
- 3(S)-hydroxy-docosa-7,10,13,16-all-cis-tetraenoyl-CoA -> (2E,7Z,10Z,13Z,16Z)-docosapentaenoyl-CoA + H2O in the cytosol. MAR02389 (EC 4.2.1.134), encoded by HACD3 or HIGD2A or HACD1 or HACD4 or HACD2.
- (2E,7Z,10Z,13Z,16Z)-docosapentaenoyl-CoA + H+ + NADPH -> (7Z,10Z,13Z,16Z)-docosatetraenoyl-CoA + NADP+ in the cytosol. MAR02391, no gene assigned.
- (7Z,10Z,13Z,16Z)-docosatetraenoyl-CoA + AMP + PPi <-> adrenic acid + ATP + CoA in the cytosol. MAR00413 (EC 6.2.1.3), encoded by ACSL4 or ACSBG1 or ACSL3 or ACSBG2 or SLC27A2 or ACSL1 or ACSL6 or ACSL5.
- (7Z,10Z,13Z,16Z)-docosatetraenoyl-CoA + H+ + NADPH + O2 -> (4Z,7Z,10Z,13Z,16Z)-docosapentaenoyl-CoA + 2 H2O + NADP+ in the cytosol. MAR02393, no gene assigned.
- (4Z,7Z,10Z,13Z,16Z)-DPA + ATP + CoA <-> (4Z,7Z,10Z,13Z,16Z)-docosapentaenoyl-CoA + AMP + PPi in the cytosol. MAR00425 (EC 6.2.1.3), encoded by ACSL4 or ACSBG1 or ACSL3 or ACSBG2 or SLC27A2 or ACSL1 or ACSL6 or ACSL5.
- (4Z,7Z,10Z,13Z,16Z)-docosapentaenoyl-CoA + H2O -> (4Z,7Z,10Z,13Z,16Z)-DPA + CoA + H+ in the cytosol. MAR00426 (EC 3.1.2.2), encoded by ACOT7 or ACOT2 or BAAT or ACOT4 or ACOT1 or ACOT6.
- (4Z,7Z,10Z,13Z,16Z)-docosapentaenoyl-CoA + L-carnitine <-> (4Z,7Z,10Z,13Z,16Z)-docosapentaenoylcarnitine + CoA in the cytosol. MAR02762 (EC 2.3.1.21), encoded by CPT1A or CPT1C or CPT1B.
- (7Z,10Z,13Z,16Z)-docosatetraenoyl-CoA + H+ + malonyl-CoA -> 3-oxo-tetracosa-9,12,15,18-all-cis-tetraenoyl-CoA + CO2 + CoA in the cytosol. MAR02395 (EC 2.3.1.199), encoded by ELOVL5 or ELOVL1 or ELOVL4 or ELOVL3 or ELOVL7 or ELOVL6 or ELOVL2.
- 3-oxo-tetracosa-9,12,15,18-all-cis-tetraenoyl-CoA + H+ + NADPH -> 3(S)-hydroxy-tetracosa-12,15,18,21-all-cis-tetraenoyl-CoA + NADP+ in the cytosol. MAR02397 (EC 1.1.1.330), encoded by HSD17B12.
- 3(S)-hydroxy-tetracosa-12,15,18,21-all-cis-tetraenoyl-CoA -> H2O + trans,cis,cis,cis,cis-2,12,15,18,21-tetracosapentaenoyl-CoA in the cytosol. MAR02526 (EC 4.2.1.134), encoded by HACD3 or HIGD2A or HACD1 or HACD4 or HACD2.
- H+ + NADPH + trans,cis,cis,cis,cis-2,12,15,18,21-tetracosapentaenoyl-CoA -> 12,15,18,21-tetracosatetraenoyl-CoA + NADP+ in the cytosol. MAR02528 (EC 1.3.1.93), encoded by TECR or TECRL.
- 12,15,18,21-tetracosatetraenoic acid + ATP + CoA <-> 12,15,18,21-tetracosatetraenoyl-CoA + AMP + PPi in the cytosol. MAR00393 (EC 6.2.1.3), encoded by ACSL4 or ACSBG1 or ACSL3 or ACSBG2 or SLC27A2 or ACSL1 or ACSL6 or ACSL5.
- 12,15,18,21-tetracosatetraenoyl-CoA + H2O -> 12,15,18,21-tetracosatetraenoic acid + CoA + H+ in the cytosol. MAR00394 (EC 3.1.2.2), encoded by ACOT7 or ACOT2 or BAAT or ACOT4 or ACOT1 or ACOT6.
- 12,15,18,21-tetracosatetraenoyl-CoA + L-carnitine <-> 12,15,18,21-tetracosatetraenoylcarnitine + CoA in the cytosol. MAR02877 (EC 2.3.1.21), encoded by CPT1A or CPT1C or CPT1B.
- 3(S)-hydroxy-tetracosa-12,15,18,21-all-cis-tetraenoyl-CoA -> 2-trans-9,12,15,18-all-cis-tetracosapentaenoyl-CoA + H2O in the cytosol. MAR02399 (EC 4.2.1.134), encoded by HACD3 or HIGD2A or HACD1 or HACD4 or HACD2.
- 2-trans-9,12,15,18-all-cis-tetracosapentaenoyl-CoA + H+ + NADPH -> (9Z,12Z,15Z,18Z)-tetracosatetraenoyl-CoA + NADP+ in the cytosol. MAR02401 (EC 1.3.1.93), encoded by TECR or TECRL.
- (9Z,12Z,15Z,18Z)-TTA + ATP + CoA <-> (9Z,12Z,15Z,18Z)-tetracosatetraenoyl-CoA + AMP + PPi in the cytosol. MAR00417 (EC 6.2.1.3), encoded by ACSL4 or ACSBG1 or ACSL3 or ACSBG2 or SLC27A2 or ACSL1 or ACSL6 or ACSL5.
- (9Z,12Z,15Z,18Z)-tetracosatetraenoyl-CoA + H+ + NADPH + O2 -> (6Z,9Z,12Z,15Z,18Z)-tetracosapentaenoyl-CoA + 2 H2O + NADP+ in the cytosol. MAR02403, no gene assigned.
- (6Z,9Z,12Z,15Z,18Z)-TPA + ATP + CoA <-> (6Z,9Z,12Z,15Z,18Z)-tetracosapentaenoyl-CoA + AMP + PPi in the cytosol. MAR00421 (EC 6.2.1.3), encoded by ACSL4 or ACSBG1 or ACSL3 or ACSBG2 or SLC27A2 or ACSL1 or ACSL6 or ACSL5.
- (6Z,9Z,12Z,15Z,18Z)-tetracosapentaenoyl-CoA + H2O -> (6Z,9Z,12Z,15Z,18Z)-TPA + CoA + H+ in the cytosol. MAR00422 (EC 3.1.2.2), encoded by ACOT7 or ACOT2 or BAAT or ACOT4 or ACOT1 or ACOT6.
- (6Z,9Z,12Z,15Z,18Z)-tetracosapentaenoyl-CoA + L-carnitine <-> (6Z,9Z,12Z,15Z,18Z)-tetracosapentaenoylcarnitine + CoA in the cytosol. MAR02927 (EC 2.3.1.21), encoded by CPT1A or CPT1C or CPT1B.
- (9Z,12Z,15Z,18Z)-tetracosatetraenoyl-CoA + H2O -> (9Z,12Z,15Z,18Z)-TTA + CoA + H+ in the cytosol. MAR00418 (EC 3.1.2.2), encoded by ACOT7 or ACOT2 or BAAT or ACOT4 or ACOT1 or ACOT6.
- (9Z,12Z,15Z,18Z)-tetracosatetraenoyl-CoA + L-carnitine <-> (9Z,12Z,15Z,18Z)-tetracosatetraenoylcarnitine + CoA in the cytosol. MAR02924 (EC 2.3.1.21), encoded by CPT1A or CPT1C or CPT1B.
- (7Z,10Z,13Z,16Z)-docosatetraenoyl-CoA + H2O -> adrenic acid + CoA + H+ in the cytosol. MAR00414 (EC 3.1.2.2), encoded by ACOT7 or ACOT2 or BAAT or ACOT4 or ACOT1 or ACOT6.
- (7Z,10Z,13Z,16Z)-docosatetraenoyl-CoA + L-carnitine <-> CoA + ocosatetraenoylcarnitine in the cytosol. MAR02759 (EC 2.3.1.21), encoded by CPT1A or CPT1C or CPT1B.
- (4Z,7Z,10Z,13Z,16Z,19Z)-docosahexaenoyl-CoA + 3 H+ + NADPH <-> (7Z,10Z,13Z,16Z)-docosatetraenoyl-CoA + NADP+ in the cytosol. MAR03437, no gene assigned.
- (7Z,10Z,13Z,16Z)-docosatetraenoyl-CoA + malonyl-CoA -> 3-oxo-tetracosa-9,12,15,18,21-all-cis-pentaenoyl-CoA + CO2 + CoA + H+ in the cytosol. MAR03439, encoded by ELOVL5 or ELOVL4 or ELOVL6 or ELOVL2.
- 3-oxo-tetracosa-9,12,15,18,21-all-cis-pentaenoyl-CoA + H+ + NADPH -> 3(S)-hydroxy-tetracosa-9,12,15,18,21-all-cis-pentaenoyl-CoA + NADP+ in the cytosol. MAR02499 (EC 1.1.1.330), encoded by HSD17B12.
- 3(S)-hydroxy-tetracosa-9,12,15,18,21-all-cis-pentaenoyl-CoA -> 2-trans-9,12,15,18,21-all-cis-tetracosahexaenoyl-CoA + H2O in the cytosol. MAR02501 (EC 4.2.1.134), encoded by HACD3 or HIGD2A or HACD1 or HACD4 or HACD2.
- 2-trans-9,12,15,18,21-all-cis-tetracosahexaenoyl-CoA + H+ + NADPH -> (9Z,12Z,15Z,18Z,21Z)-tetracosapentaenoyl-CoA + NADP+ in the cytosol. MAR02503 (EC 1.3.1.93), encoded by TECR or TECRL.
- (9Z,12Z,15Z,18Z,21Z)-TPA + ATP + CoA <-> (9Z,12Z,15Z,18Z,21Z)-tetracosapentaenoyl-CoA + AMP + PPi in the cytosol. MAR00369 (EC 6.2.1.3), encoded by ACSL4 or ACSBG1 or ACSL3 or ACSBG2 or SLC27A2 or ACSL1 or ACSL6 or ACSL5.
- (9Z,12Z,15Z,18Z,21Z)-tetracosapentaenoyl-CoA + H+ + NADH + O2 -> (6Z,9Z,12Z,15Z,18Z,21Z)-tetracosahexaenoyl-CoA + 2 H2O + NAD+ in the cytosol. MAR02505 (EC 1.14.19.3), encoded by FADS2 or FADS1 or FADS3.
- (6Z,9Z,12Z,15Z,18Z,21Z)-THA + ATP + CoA <-> (6Z,9Z,12Z,15Z,18Z,21Z)-tetracosahexaenoyl-CoA + AMP + PPi in the cytosol. MAR00373 (EC 6.2.1.3), encoded by ACSL4 or ACSBG1 or ACSL3 or ACSBG2 or SLC27A2 or ACSL1 or ACSL6 or ACSL5.
- (6Z,9Z,12Z,15Z,18Z,21Z)-tetracosahexaenoyl-CoA + H2O -> (6Z,9Z,12Z,15Z,18Z,21Z)-THA + CoA + H+ in the cytosol. MAR00374 (EC 3.1.2.2), encoded by ACOT7 or ACOT2 or BAAT or ACOT4 or ACOT1 or ACOT6.
- (6Z,9Z,12Z,15Z,18Z,21Z)-tetracosahexaenoyl-CoA + L-carnitine <-> (6Z,9Z,12Z,15Z,18Z,21Z)-tetracosahexaenoylcarnitine + CoA in the cytosol. MAR02930 (EC 2.3.1.21), encoded by CPT1A or CPT1C or CPT1B.
- (9Z,12Z,15Z,18Z,21Z)-tetracosapentaenoyl-CoA + H2O -> (9Z,12Z,15Z,18Z,21Z)-TPA + CoA + H+ in the cytosol. MAR00370 (EC 3.1.2.2), encoded by ACOT7 or ACOT2 or BAAT or ACOT4 or ACOT1 or ACOT6.
- (9Z,12Z,15Z,18Z,21Z)-tetracosapentaenoyl-CoA + L-carnitine <-> (9Z,12Z,15Z,18Z,21Z)-tetracosapentaenoylcarnitine + CoA in the cytosol. MAR02921 (EC 2.3.1.21), encoded by CPT1A or CPT1C or CPT1B.
- arachidonyl-CoA + H2O -> arachidonate + CoA + H+ in the cytosol. MAR00410 (EC 3.1.2.2), encoded by ACOT7 or ACOT2 or BAAT or ACOT4 or ACOT1 or ACOT6.
- arachidonate + FADH2 + O2 -> 11,12-EET + FAD + H2O in the cytosol. MAR00951 (EC 1.14.14.1), encoded by CYP3A43 or CYP2D6 or CYP3A5 or CYP2C18 or CYP2E1 or CYP2J2 or CYP19A1 or CYP1B1 or CYP2C9 or CYP2C8 or CYP1A1 or CYP1A2 or CYP4B1 or CYP2U1 or CYP3A4 or CYP3A7 or CYP2C19 or CYP2S1 or CYP4F11 or CYP4Z1 or CYP4F12 or CYP4X1 or CYP4F8 or CYP2B6 or CYP2F1 or CYP2A13 or CYP2A7 or CYP2A6.
- arachidonate + H+ + NADPH + O2 -> 14,15-EET + H2O + NADP+ in the cytosol. MAR00954 (EC 1.14.14.1), encoded by CYP3A43 or CYP2D6 or CYP3A5 or CYP2C18 or CYP2E1 or CYP2J2 or CYP19A1 or CYP1B1 or CYP2C9 or CYP2C8 or CYP1A1 or CYP1A2 or CYP4B1 or CYP2U1 or CYP3A4 or CYP3A7 or CYP2C19 or CYP2S1 or CYP4F11 or CYP4Z1 or CYP4F12 or CYP4X1 or CYP4F8 or CYP2B6 or CYP2F1 or CYP2A13 or CYP2A7 or CYP2A6.
- 14,15-EET + H2O -> 14,15-DHET in the cytosol. 14,15-EET hydrolase (EC 3.3.2.9, 3.3.2.10), encoded by EPHX2 or EPHX1.
- 14,15-EET + ATP + CoA + 2 H2O + NAD+ + O2 -> 12,13-epoxy-(6Z,9Z)-octadecadienoic acid + acetyl-CoA + AMP + H2O2 + NADH + PPi in the cytosol. MAR01068 (EC 1.1.1.35, 1.3.3.6, 2.3.1.154, 2.3.1.16, 3.1.2.2, 4.2.1.17, 5.1.99.4, 6.2.1.-), encoded by ACAA1 or HSD17B10 or HADHA or ACOX3 or ACOT7 or ACOT8 or ACOT2 or ECHS1 or SLC27A1 or HSD17B4 or BAAT or HADHB or HADH or SLC27A2 or SLC27A3 or AASDH or ACOX1 or ACSF2 or SLC27A4 or ACAA2 or ACSF3 or ACOT4 or ACOT1 or AMACR.
- 12,13-epoxy-(6Z,9Z)-octadecadienoic acid + ATP + CoA + 2 H2O + NAD+ + O2 -> 10,11-epoxy-(4Z,7Z)-hexadecadienoic acid + acetyl-CoA + AMP + 2 H+ + H2O2 + NADH + PPi in the cytosol. MAR01069 (EC 1.1.1.35, 1.3.3.6, 2.3.1.154, 2.3.1.16, 3.1.2.2, 4.2.1.17, 5.1.99.4, 6.2.1.-), encoded by ACAA1 or HSD17B10 or HADHA or ACOX3 or ACOT7 or ACOT8 or ACOT2 or ECHS1 or SLC27A1 or HSD17B4 or BAAT or HADHB or HADH or SLC27A2 or SLC27A3 or AASDH or ACOX1 or ACSF2 or SLC27A4 or ACAA2 or ACSF3 or ACOT4 or ACOT1 or AMACR.
- 10,11-epoxy-(4Z,7Z)-hexadecadienoic acid + ATP + CoA + H+ + 2 H2O + NAD+ + O2 -> 8,9-epoxy-(5Z)-tetradecenoic acid + acetyl-CoA + AMP + H2O2 + NADH + PPi in the cytosol. MAR01070 (EC 1.1.1.35, 1.3.3.6, 2.3.1.154, 2.3.1.16, 3.1.2.2, 4.2.1.17, 5.1.99.4, 6.2.1.-), encoded by ACAA1 or HSD17B10 or HADHA or ACOX3 or ACOT7 or ACOT8 or ACOT2 or ECHS1 or SLC27A1 or HSD17B4 or BAAT or HADHB or HADH or SLC27A2 or SLC27A3 or AASDH or ACOX1 or ACSF2 or SLC27A4 or ACAA2 or ACSF3 or ACOT4 or ACOT1 or AMACR.
- acetyl-CoA + carboxybiotin-carboxyl-carrier -> apoC-lys_btn + malonyl-CoA in the cytosol. carboxybiotin-carboxyl-carrier-protein:acetyl-CoA carboxytransferase (EC 6.4.1.2), encoded by ACACB or ACACA.
- apoC-lys_btn + H2O -> MAM00185c + biocytin in the cytosol. MAR07671 (EC 3.4.-.-), no gene assigned.
- MAM00185c + lysine -> apoC-lys + H+ + H2O in the cytosol. MAR07669, no gene assigned.
- apoC-lys + biotinyl-5-AMP -> AMP + apoC-lys_btn + H+ in the cytosol. Biotinyl-5'-AMP:apo-[carboxylase] ligase (AMP-forming) (EC 6.3.4.9, 6.3.4.10, 6.3.4.11, 6.3.4.15), encoded by HLCS.
- apoC-lys_btn + ATP + HCO3- -> ADP + carboxybiotin-carboxyl-carrier + H+ + Pi in the cytosol. biotin-carboxyl-carrier-protein:carbon-dioxide ligase (ADP-forming) (EC 6.3.4.14), encoded by ACACB or ACACA.
- biocytin + H2O -> biotin + lysine in the cytosol. N6-D-Biotinyl-L-lysine amidohydrolase (EC 3.5.1.12), encoded by BTD.
- ATP + biotin + H+ -> biotinyl-5-AMP + PPi in the cytosol. biotin:CoA ligase (AMP-forming) (EC 6.3.4.9, 6.3.4.10, 6.3.4.11, 6.3.4.15), encoded by HLCS.
- ATP + lysine + tRNA(lys) -> AMP + L-lysyl-tRNA(lys) + PPi in the cytosol. L-lysine:tRNALys ligase (AMP-forming) (EC 6.1.1.6), encoded by KARS1.
- 801 ATP + 11 glycyl-tRNA(gly) + 802 H2O + 23 L-alanyl-tRNA(ala) + 17 L-arginyl-tRNA(arg) + 5 L-asparaginyl-tRNA(asn) + 16 L-aspartyl-tRNA(asp) + 19 L-glutaminyl-tRNA(gln) + 30 L-glutamyl-tRNA(glu) + 6 L-histidyl-tRNA(his) + 41 L-leucyl-tRNA(leu) + 22 L-lysyl-tRNA(lys) + 4 L-methionyl-tRNA(met) + 8 L-phenylalanyl-tRNA(phe) + 10 L-prolyl-tRNA(pro) + 16 L-seryl-tRNA(ser) + 12 L-threonyl-tRNA(thr) + 5 L-tryptophanyl-tRNA(trp) + 7 L-tyrosyl-tRNA(tyr) + 15 L-valyl-tRNA(val) -> 801 ADP + apoA1 + 1061 H+ + 801 Pi + 23 tRNA(ala) + 17 tRNA(arg) + 5 tRNA(asn) + 16 tRNA(asp) + 19 tRNA(gln) + 30 tRNA(glu) + 11 tRNA(gly) + 6 tRNA(his) + 41 tRNA(leu) + 22 tRNA(lys) + 4 tRNA(met) + 8 tRNA(phe) + 10 tRNA(pro) + 16 tRNA(ser) + 12 tRNA(thr) + 5 tRNA(trp) + 7 tRNA(tyr) + 15 tRNA(val) in the cytosol. MAR05166 (EC 3.4.24.19), encoded by BMP1.
- apoA1 + 266 ATP + 532 H2O -> 266 ADP + 23 alanine + 17 arginine + 5 asparagine + 16 aspartate + 30 glutamate + 19 glutamine + 11 glycine + 273 H+ + 6 histidine + 41 leucine + 22 lysine + 4 methionine + 8 phenylalanine + 266 Pi + 10 proline + 16 serine + 12 threonine + 5 tryptophan + 7 tyrosine + 15 valine in the cytosol. MAR05283, no gene assigned.
- 2 H2O + Lysyl-Lysyl-Lysine <-> 3 lysine in the cytosol. Metabolism (Formation/Degradation) of LysLysLys, no gene assigned.
- 2 H2O + Lysyl-Valyl-Phenylalanine <-> lysine + phenylalanine + valine in the cytosol. Metabolism (Formation/Degradation) of LysValPhe, no gene assigned.
- 2 H2O + Lysyl-Valyl-Tryptophan <-> lysine + tryptophan + valine in the cytosol. Metabolism (Formation/Degradation) of LysValTrp, no gene assigned.
- 2 H2O + Phenylalanyl-Lysyl-Proline <-> lysine + phenylalanine + proline in the cytosol. Metabolism (Formation/Degradation) of PheLysPro, no gene assigned.
- 2 H2O + Phenylalanyl-Threonyl-Lysine <-> lysine + phenylalanine + threonine in the cytosol. Metabolism (Formation/Degradation) of PheThrLys, no gene assigned.
- 2 H2O + Phenylalanyl-Tyrosinyl-Lysine <-> lysine + phenylalanine + tyrosine in the cytosol. Metabolism (Formation/Degradation) of PheTyrLys, no gene assigned.
- 2 H2O + Prolyl-Lysyl-Proline <-> lysine + 2 proline in the cytosol. Metabolism (Formation/Degradation) of ProLysPro, no gene assigned.
- 2 H2O + Prolyl-Tryptophanyl-Lysine <-> lysine + proline + tryptophan in the cytosol. Metabolism (Formation/Degradation) of ProTrpLys, no gene assigned.
- 2 H2O + Seryl-Phenylalanyl-Lysine <-> lysine + phenylalanine + serine in the cytosol. Metabolism (Formation/Degradation) of SerPheLys, no gene assigned.
- H2O + Tryptophanyl-Lysine <-> lysine + tryptophan in the cytosol. Metabolism (Formation/Degradation) of TrpLys, no gene assigned.
- 2 H2O + Valyl-Lysyl-Tyrosine <-> lysine + tyrosine + valine in the cytosol. Metabolism (Formation/Degradation) of ValLysTyr, no gene assigned.
- H2O + O2 + tyrosine -> 4-hydroxyphenylpyruvate + H+ + H2O2 + NH3 in the cytosol. L-Tyrosine:oxygen oxidoreductase (deaminating) (EC 1.4.3.2), encoded by IL4I1.
- H+ + tyrosine -> CO2 + tyramine in the cytosol. L-tyrosine carboxy-lyase (tyramine-forming) (EC 4.1.1.28), encoded by DDC.
- O2 + tyrosine -> H2O + L-dopaquinone in the cytosol. L-Tyrosine,L-dopa:oxygen oxidoreductase (EC 1.14.18.1), encoded by TYR.
- ATP + tRNA(tyr) + tyrosine -> AMP + L-tyrosyl-tRNA(tyr) + PPi in the cytosol. L-Tyrosine:tRNA(Tyr) ligase (AMP-forming) (EC 6.1.1.1), encoded by YARS1.
- 315 ATP + 5 glycyl-tRNA(gly) + 316 H2O + 8 L-alanyl-tRNA(ala) + 3 L-asparaginyl-tRNA(asn) + 7 L-aspartyl-tRNA(asp) + 5 L-cysteinyl-tRNA(cys) + 5 L-glutaminyl-tRNA(gln) + 10 L-glutamyl-tRNA(glu) + L-histidyl-tRNA(his) + 4 L-isoleucyl-tRNA(ile) + 6 L-leucyl-tRNA(leu) + 12 L-lysyl-tRNA(lys) + 3 L-methionyl-tRNA(met) + 9 L-phenylalanyl-tRNA(phe) + 3 L-prolyl-tRNA(pro) + 7 L-seryl-tRNA(ser) + 4 L-threonyl-tRNA(thr) + L-tryptophanyl-tRNA(trp) + L-tyrosyl-tRNA(tyr) + 11 L-valyl-tRNA(val) -> 315 ADP + 415 H+ + 315 Pi + thioredoxin + 8 tRNA(ala) + 3 tRNA(asn) + 7 tRNA(asp) + 5 tRNA(cys) + 5 tRNA(gln) + 10 tRNA(glu) + 5 tRNA(gly) + tRNA(his) + 4 tRNA(ile) + 6 tRNA(leu) + 12 tRNA(lys) + 3 tRNA(met) + 9 tRNA(phe) + 3 tRNA(pro) + 7 tRNA(ser) + 4 tRNA(thr) + tRNA(trp) + tRNA(tyr) + 11 tRNA(val) in the cytosol. MAR05167, no gene assigned.
- ATP + phenylalanine + tRNA(phe) -> AMP + L-phenylalanyl-tRNA(phe) + PPi in the cytosol. L-Phenylalanine:tRNA(Ala) ligase (AMP-forming) (EC 6.1.1.20), encoded by FARSB and FARSA.
- 498 ATP + 10 glycyl-tRNA(gly) + 499 H2O + 11 L-alanyl-tRNA(ala) + 9 L-arginyl-tRNA(arg) + 4 L-asparaginyl-tRNA(asn) + 12 L-aspartyl-tRNA(asp) + 3 L-cysteinyl-tRNA(cys) + 10 L-glutaminyl-tRNA(gln) + 6 L-glutamyl-tRNA(glu) + 3 L-histidyl-tRNA(his) + 9 L-isoleucyl-tRNA(ile) + 15 L-leucyl-tRNA(leu) + 11 L-lysyl-tRNA(lys) + 4 L-methionyl-tRNA(met) + 6 L-phenylalanyl-tRNA(phe) + 12 L-prolyl-tRNA(pro) + 8 L-seryl-tRNA(ser) + 12 L-threonyl-tRNA(thr) + 2 L-tryptophanyl-tRNA(trp) + 2 L-tyrosyl-tRNA(tyr) + 17 L-valyl-tRNA(val) -> 498 ADP + 666 H+ + mitothioredoxin + 498 Pi + 11 tRNA(ala) + 9 tRNA(arg) + 4 tRNA(asn) + 12 tRNA(asp) + 3 tRNA(cys) + 10 tRNA(gln) + 6 tRNA(glu) + 10 tRNA(gly) + 3 tRNA(his) + 9 tRNA(ile) + 15 tRNA(leu) + 11 tRNA(lys) + 4 tRNA(met) + 6 tRNA(phe) + 12 tRNA(pro) + 8 tRNA(ser) + 12 tRNA(thr) + 2 tRNA(trp) + 2 tRNA(tyr) + 17 tRNA(val) in the cytosol. MAR05168, no gene assigned.
- 165 ATP + 330 H2O + mitothioredoxin -> 165 ADP + 11 alanine + 9 arginine + 4 asparagine + 12 aspartate + 3 cysteine + 6 glutamate + 10 glutamine + 10 glycine + 163 H+ + 3 histidine + 9 isoleucine + 15 leucine + 11 lysine + 4 methionine + 6 phenylalanine + 165 Pi + 12 proline + 8 serine + 12 threonine + 2 tryptophan + 2 tyrosine + 17 valine in the cytosol. MAR09818, no gene assigned.
- 2 H2O + Methionyl-Tryptophanyl-Phenylalanine <-> methionine + phenylalanine + tryptophan in the cytosol. Metabolism (Formation/Degradation) of MetTrpPhe, no gene assigned.
- 2 H2O + Threonyl-Tyrosyl-Methionine <-> methionine + threonine + tyrosine in the cytosol. Metabolism (Formation/Degradation) of ThrTyrMet, no gene assigned.
- 2 H2O + Tryptophanyl-Methionyl-Valine <-> methionine + tryptophan + valine in the cytosol. Metabolism (Formation/Degradation) of TrpMetVal, no gene assigned.
- 2 H2O + Tyrosyl-Valyl-Methionine <-> methionine + tyrosine + valine in the cytosol. Metabolism (Formation/Degradation) of TyrValMet, no gene assigned.
- H2O + Phenylalanyl-Tyrosine <-> phenylalanine + tyrosine in the cytosol. Metabolism (Formation/Degradation) of PheTyr, no gene assigned.
- H2O + Phenylalanyl-Phenylalanine <-> 2 phenylalanine in the cytosol. Metabolism (Formation/Degradation) of PhePhe, no gene assigned.
- 2 H2O + Phenylalanyl-Phenylalaninyl-Threonine <-> 2 phenylalanine + threonine in the cytosol. Metabolism (Formation/Degradation) of PhePheThr, no gene assigned.
- 2 H2O + Phenylalanyl-Seryl-Tryptophan <-> phenylalanine + serine + tryptophan in the cytosol. Metabolism (Formation/Degradation) of PheSerTrp, no gene assigned.
- H2O + Prolyl-Phenylalanine <-> phenylalanine + proline in the cytosol. Metabolism (Formation/Degradation) of ProPhe, no gene assigned.
- H2O + Tryptophanyl-Phenylalanine <-> phenylalanine + tryptophan in the cytosol. Metabolism (Formation/Degradation) of TrpPhe, no gene assigned.
- 2 H2O + Tyrosyl-Phenylalanyl-Tyrosine <-> phenylalanine + 2 tyrosine in the cytosol. Metabolism (Formation/Degradation) of TyrPheTyr, no gene assigned.
- 2 H2O + Tyrosyl-Tryptophanyl-Phenylalanine <-> phenylalanine + tryptophan + tyrosine in the cytosol. Metabolism (Formation/Degradation) of TyrTrpPhe, no gene assigned.
- 2 H2O + Valyl-Tryptophanyl-Phenylalanine <-> phenylalanine + tryptophan + valine in the cytosol. Metabolism (Formation/Degradation) of ValTrpPhe, no gene assigned.
- O2 + tetrahydrobiopterin + tryptophan -> 4alpha-hydroxytetrahydrobiopterin + 5-hydroxy-L-tryptophan in the cytosol. L-tryptophan,tetrahydrobiopterin:oxygen oxidoreductase(5-hydroxylating) (EC 1.14.16.4), encoded by TPH1 or TPH2.
- 5-hydroxy-L-tryptophan + O2 -> 5-hydroxy-N-formylkynurenine in the cytosol. 5-hydroxy-L-tryptophan:oxygen 2,3-dioxygenase (indole-decyclizing) (EC 1.13.11.52), encoded by IDO1 or IDO2.
- 5-hydroxy-N-formylkynurenine + H2O -> 5-hydroxykynurenine + formate + H+ in the cytosol. Aryl-formylamine amidohydrolase (EC 3.5.1.9), encoded by AFMID.